A KEGG organism pathway
Organism: Parasalinivibrio latis (Prokaryotes > Bacteria > other Gammaproteobacteria > Parasalinivibrio)
The steps and any description are KEGG's general ones. This genome's genes are matched to them by orthology.
Only part of this genome's gene assignments is listed here.

## Reaction sequence 1
Step 1: D-Fructose 6-phosphate => D-Glucosamine 6-phosphate. L-Glutamine + D-Fructose 6-phosphate <=> L-Glutamate + D-Glucosamine 6-phosphate (R00768, EC 2.6.1.16). Catalysed by glutamine---fructose-6-phosphate transaminase (isomerizing): glmS (NF212_08995), glmS (NF212_17060).
Step 2: D-Glucosamine 6-phosphate => alpha-D-Glucosamine 1-phosphate. alpha-D-Glucosamine 1-phosphate <=> D-Glucosamine 6-phosphate (R02060, EC 5.4.2.10). Catalysed by phosphoglucosamine mutase: glmM (NF212_14215).
Step 3: alpha-D-Glucosamine 1-phosphate => N-Acetyl-alpha-D-glucosamine 1-phosphate. Acetyl-CoA + alpha-D-Glucosamine 1-phosphate <=> CoA + N-Acetyl-alpha-D-glucosamine 1-phosphate (R05332, EC 2.3.1.157). Catalysed by bifunctional UDP-N-acetylglucosamine pyrophosphorylase / glucosamine-1-phosphate N-acetyltransferase: glmU (NF212_17100).
Step 4: N-Acetyl-alpha-D-glucosamine 1-phosphate => UDP-N-acetyl-alpha-D-glucosamine. UTP + N-Acetyl-alpha-D-glucosamine 1-phosphate <=> Diphosphate + UDP-N-acetyl-alpha-D-glucosamine (R00416, EC 2.7.7.23). Catalysed by bifunctional UDP-N-acetylglucosamine pyrophosphorylase / glucosamine-1-phosphate N-acetyltransferase: glmU.
Step 5: UDP-N-acetyl-alpha-D-glucosamine => UDP-N-acetyl-3-(1-carboxyvinyl)-D-glucosamine. Phosphoenolpyruvate + UDP-N-acetyl-alpha-D-glucosamine <=> UDP-N-acetyl-3-(1-carboxyvinyl)-D-glucosamine + Orthophosphate (R00660, EC 2.5.1.7). Catalysed by UDP-N-acetylglucosamine 1-carboxyvinyltransferase: murA (NF212_01920).
Step 6: UDP-N-acetyl-3-(1-carboxyvinyl)-D-glucosamine => UDP-N-acetylmuramate. UDP-N-acetylmuramate + NAD+ <=> UDP-N-acetyl-3-(1-carboxyvinyl)-D-glucosamine + NADH + H+ (R03191, EC 1.3.1.98). Catalysed by UDP-N-acetylmuramate dehydrogenase: murB (NF212_16345). Alternatively: UDP-N-acetylmuramate + NADP+ <=> UDP-N-acetyl-3-(1-carboxyvinyl)-D-glucosamine + NADPH + H+ (R03192, EC 1.3.1.98). Catalysed by UDP-N-acetylmuramate dehydrogenase: murB.

## Reaction sequence 2
Step 1: D-Ribulose 5-phosphate => D-Arabinose 5-phosphate. D-Arabinose 5-phosphate <=> D-Ribulose 5-phosphate (R01530, EC 5.3.1.13). Catalysed by arabinose-5-phosphate isomerase: kdsD (NF212_01875).
Step 2: D-Arabinose 5-phosphate => 3-Deoxy-D-manno-octulosonate 8-phosphate. 3-Deoxy-D-manno-octulosonate 8-phosphate + Orthophosphate <=> Phosphoenolpyruvate + D-Arabinose 5-phosphate + H2O (R03254, EC 2.5.1.55). Catalysed by 2-dehydro-3-deoxyphosphooctonate aldolase (KDO 8-P synthase): kdsA (NF212_04835).
Step 3: 3-Deoxy-D-manno-octulosonate 8-phosphate => 3-Deoxy-D-manno-octulosonate. 3-Deoxy-D-manno-octulosonate 8-phosphate + H2O <=> 3-Deoxy-D-manno-octulosonate + Orthophosphate (R03350, EC 3.1.3.45). Catalysed by 3-deoxy-D-manno-octulosonate 8-phosphate phosphatase (KDO 8-P phosphatase): kdsC (NF212_01870).
Step 4: 3-Deoxy-D-manno-octulosonate => CMP-3-deoxy-D-manno-octulosonate. CTP + 3-Deoxy-D-manno-octulosonate <=> Diphosphate + CMP-3-deoxy-D-manno-octulosonate (R03351, EC 2.7.7.38). Catalysed by 3-deoxy-manno-octulosonate cytidylyltransferase (CMP-KDO synthetase): kdsB (NF212_07680).

## Reaction sequence 3 (genes listed for only part of it)
Step 1: Sedoheptulose 7-phosphate => D-glycero-beta-D-manno-Heptose 7-phosphate. Reaction R05645.
Step 2: D-glycero-beta-D-manno-Heptose 7-phosphate => D-glycero-beta-D-manno-Heptose 1,7-bisphosphate. ATP + D-glycero-beta-D-manno-Heptose 7-phosphate <=> ADP + D-glycero-beta-D-manno-Heptose 1,7-bisphosphate (R05646, EC 2.7.1.167). Catalysed by D-beta-D-heptose 7-phosphate kinase / D-beta-D-heptose 1-phosphate adenosyltransferase: hldE (NF212_14855).
Step 3: D-glycero-beta-D-manno-Heptose 1,7-bisphosphate => D-glycero-beta-D-manno-Heptose 1-phosphate. D-glycero-beta-D-manno-Heptose 1,7-bisphosphate + H2O <=> D-glycero-beta-D-manno-Heptose 1-phosphate + Orthophosphate (R05647, EC 3.1.3.82). Catalysed by D-glycero-D-manno-heptose 1,7-bisphosphate phosphatase: gmhB (NF212_13570).
Step 4: D-glycero-beta-D-manno-Heptose 1-phosphate => ADP-D-glycero-beta-D-manno-heptose. ATP + D-glycero-beta-D-manno-Heptose 1-phosphate <=> Diphosphate + ADP-D-glycero-beta-D-manno-heptose (R05644, EC 2.7.7.70). Catalysed by D-beta-D-heptose 7-phosphate kinase / D-beta-D-heptose 1-phosphate adenosyltransferase: hldE.
Step 5: ADP-D-glycero-beta-D-manno-heptose <=> ADP-L-glycero-beta-D-manno-heptose (R05176, EC 5.1.3.20). Catalysed by ADP-L-glycero-D-manno-heptose 6-epimerase: rfaD (NF212_15745).

## Reaction sequence 4 (genes listed for only part of it)
Step 1: UDP-N-acetyl-alpha-D-glucosamine => UDP-2-acetamido-2,6-dideoxy-beta-L-arabino-hexos-4-ulose. UDP-N-acetyl-alpha-D-glucosamine <=> UDP-2-acetamido-2,6-dideoxy-beta-L-arabino-hexos-4-ulose + H2O (R09697, EC 4.2.1.115). Catalysed by UDP-N-acetylglucosamine 4,6-dehydratase: pseB (NF212_15780).
Step 2: UDP-2-acetamido-2,6-dideoxy-beta-L-arabino-hexos-4-ulose => UDP-4-amino-4,6-dideoxy-N-acetyl-beta-L-idosamine. Reaction R12606.
Step 3: UDP-4-amino-4,6-dideoxy-N-acetyl-beta-L-idosamine => UDP-2,4-diacetamido-2,4,6-trideoxy-beta-L-idose. Reaction R12561.
Step 4: UDP-2,4-diacetamido-2,4,6-trideoxy-beta-L-idose <=> UDP-2,4-diacetamido-2,4,6-trideoxy-beta-L-gulose (R12563, EC 5.1.3.-). Catalysed by UDP-2,4-diacetamido-2,4,6-trideoxy-beta-L-idose 2-epimerase: neuC (NF212_15835).
Step 5: UDP-2,4-diacetamido-2,4,6-trideoxy-beta-L-gulose => 2,4-Diacetamido-2,4,6-trideoxy-beta-L-gulose. UDP-2,4-diacetamido-2,4,6-trideoxy-beta-L-gulose + H2O <=> 2,4-Diacetamido-2,4,6-trideoxy-beta-L-gulose + UDP (R12564, EC 3.6.1.-). Catalysed by UDP-2,4-diacetamido-2,4,6-trideoxy-beta-L-gulopyranose hydrolase / UDP-2-acetamido-4-(D-alanylamino)-2,4,6-trideoxy-alpha-D-mannopyranose hydrolase: NF212_15820.
Step 6: 2,4-Diacetamido-2,4,6-trideoxy-beta-L-gulose => 5,7-Diacetamido-3,5,7,9-tetradeoxy-L-glycero-D-galacto-non-2-ulosonic acid. 2,4-Diacetamido-2,4,6-trideoxy-beta-L-gulose + Phosphoenolpyruvate + H2O <=> 5,7-Diacetamido-3,5,7,9-tetradeoxy-L-glycero-D-galacto-non-2-ulosonic acid + Orthophosphate (R12565, EC 2.5.1.-). Catalysed by 2,4-diacetamido-2,4,6-trideoxy-beta-L-gulose transferase: neuB (NF212_15830).
Step 7: 5,7-Diacetamido-3,5,7,9-tetradeoxy-L-glycero-D-galacto-non-2-ulosonic acid => CMP-5,7-diacetamido-3,5,7,9-tetradeoxy-L-glycero-D-galacto-non-2-ulosonic acid. Reaction R12568.

## Reaction sequence 5 (genes listed for only part of it)
Step 1: D-Glucose 1-phosphate => dTDP-glucose. Reaction R02328.
Step 2: dTDP-glucose => dTDP-4-oxo-6-deoxy-D-glucose. dTDP-glucose <=> dTDP-4-oxo-6-deoxy-D-glucose + H2O (R06513, EC 4.2.1.46). Catalysed by dTDP-glucose 4,6-dehydratase: rfbB (NF212_12630).
Step 3: dTDP-4-oxo-6-deoxy-D-glucose => dTDP-4-dehydro-beta-L-rhamnose. Reaction R06514.
Step 4: dTDP-4-dehydro-beta-L-rhamnose => dTDP-L-rhamnose. dTDP-L-rhamnose + NADP+ <=> dTDP-4-dehydro-beta-L-rhamnose + NADPH + H+ (R02777, EC 1.1.1.133). Catalysed by dTDP-4-dehydrorhamnose reductase: rfbD (NF212_12620).

## Reaction sequence 6 (genes listed for only part of it)
Step 1: alpha-D-Glucose => alpha-D-Glucose 6-phosphate. Reaction R01786 or R02189.
Step 2: alpha-D-Glucose 6-phosphate => D-Glucose 1-phosphate. D-Glucose 1-phosphate <=> alpha-D-Glucose 6-phosphate (R00959, EC 5.4.2.2). Catalysed by phosphoglucomutase: pgm (NF212_12050).
Step 3: D-Glucose 1-phosphate => UDP-glucose. UTP + D-Glucose 1-phosphate <=> Diphosphate + UDP-glucose (R00289, EC 2.7.7.9). Catalysed by UTP--glucose-1-phosphate uridylyltransferase: galU (NF212_01675), galU (NF212_12700).

## Further reactions
* UDP-N-acetyl-alpha-D-glucosamine => UDP-2-acetamido-4-dehydro-2,6-dideoxyglucose. UDP-N-acetyl-alpha-D-glucosamine <=> UDP-2-acetamido-4-dehydro-2,6-dideoxyglucose + H2O (R10266, EC 4.2.1.135). Catalysed by UDP-N-acetylglucosamine 4,6-dehydratase: NF212_12550.
* UDP-2-acetamido-4-(D-alanylamino)-2,4,6-trideoxy-alpha-D-mannopyranose => 2-Acetamido-4-(D-alanylamino)-2,4,6-trideoxy-D-mannopyranose. UDP-2-acetamido-4-(D-alanylamino)-2,4,6-trideoxy-alpha-D-mannopyranose + H2O <=> 2-Acetamido-4-(D-alanylamino)-2,4,6-trideoxy-D-mannopyranose + UDP (R12559, EC 3.6.1.-). Catalysed by UDP-2,4-diacetamido-2,4,6-trideoxy-beta-L-gulopyranose hydrolase / UDP-2-acetamido-4-(D-alanylamino)-2,4,6-trideoxy-alpha-D-mannopyranose hydrolase: NF212_15820.
* D-Fructose 6-phosphate <=> D-Mannose 6-phosphate. D-Mannose 6-phosphate <=> D-Fructose 6-phosphate (R00772, EC 5.3.1.8). Catalysed by mannose-6-phosphate isomerase: manA (NF212_12235).
* D-glycero-alpha-D-manno-Heptose 1,7-bisphosphate => D-glycero-alpha-D-manno-Heptose 1-phosphate. D-glycero-alpha-D-manno-Heptose 1,7-bisphosphate + H2O <=> D-glycero-alpha-D-manno-Heptose 1-phosphate + Orthophosphate (R09771, EC 3.1.3.83). Catalysed by D-glycero-D-manno-heptose 1,7-bisphosphate phosphatase: gmhB.
* alpha-D-Galactose => alpha-D-Galactose 1-phosphate. ATP + alpha-D-Galactose <=> ADP + alpha-D-Galactose 1-phosphate (R01092, EC 2.7.1.6). Catalysed by galactokinase: galK (NF212_19955).
* UDP-N-acetyl-alpha-D-glucosamine <=> UDP-N-acetyl-D-mannosamine (R00420, EC 5.1.3.14). Catalysed by UDP-N-acetylglucosamine 2-epimerase (non-hydrolysing): wecB (NF212_12755).
* UDP-glucose <=> UDP-alpha-D-galactose (R00291, EC 5.1.3.2). Catalysed by UDP-glucose 4-epimerase: galE (NF212_19965), galE (NF212_24040).
* D-Glucose 1-phosphate => ADP-glucose. ATP + D-Glucose 1-phosphate <=> Diphosphate + ADP-glucose (R00948, EC 2.7.7.27). Catalysed by glucose-1-phosphate adenylyltransferase: glgC (NF212_24025).
* alpha-D-Glucose 6-phosphate <=> D-Fructose 6-phosphate (R13199, EC 5.3.1.9). Catalysed by glucose-6-phosphate isomerase: pgi (NF212_15485).

Name of this pathway: Biosynthesis of nucleotide sugars - Parasalinivibrio latis
KEGG pathway plas01250
Class: Pathway map

## Modules complete in this genome
* CMP-KDO biosynthesis, ribulose-5P => CMP-KDO (M00063)
* ADP-LDmanHep biosynthesis, sedoheptulose-7P => ADP-LDmanHep (M00064)
* UDP-Gal biosynthesis, Gal => UDP-Gal (M00554)
* dTDP-L-Rha biosynthesis, Glc-1P => dTDP-L-Rha (M00793)
* UDP-GlcNAc biosynthesis, prokaryotes, Fru-6P => UDP-GlcNAc (M00909)
* UDP-MurNAc biosynthesis, Fru-6P => UDP-MurNAc (M00995)
* UDP-QuiNAc biosynthesis, UDP-GlcNAc => UDP-QuiNAc (M01009)
* CMP-8eLeg5Ac7Ac biosynthesis, UDP-GlcNAc => CMP-8eLeg5Ac7Ac (M01008)
* GDP-Man biosynthesis, Fru-6P => GDP-Man (M01000)
